Efferocytosis - Mesorhizobium sp. M9A.F.Ca.ET.002.03.1.2
KEGG pathway mesm04148
Organism: Mesorhizobium sp. M9A.F.Ca.ET.002.03.1.2 (Prokaryotes > Bacteria > Alphaproteobacteria > Mesorhizobium)
Derived from the reference map by orthology, which does not show that the pathway is active here.
Class: Cellular Processes > Transport and catabolism

Genes
* EJ066_00220: arginase family protein [K01476; EC 3.5.3.1]
* EJ066_09105: arginase family protein [K01476; EC 3.5.3.1]
* EJ066_22420: arginase family protein [K01476; EC 3.5.3.1]
* EJ066_02020: type III PLP-dependent enzyme [K01581; EC 4.1.1.17]
* EJ066_26890: ornithine decarboxylase [K01581; EC 4.1.1.17]
* petA (EJ066_00920): ubiquinol-cytochrome c reductase iron-sulfur subunit [K00411; EC 7.1.1.8]
